Ubiquinone and other terpenoid-quinone biosynthesis in Helicobacter pylori (strain 35A)
Subsystem of Path2Models BMID000000142135, a genome-scale metabolic model of Helicobacter pylori (strain 35A). It holds 9 reactions and 5 genes.
The model assigns no subsystems; reactions are grouped by the KEGG pathway of their KEGG reaction, so a group may be only a fragment of its pathway. Arrows are two-way because the pipeline did not curate directions.

reaction | equation | compartment | EC | gene rule | PMID
4-hydroxy-3-polyprenylbenzoate carboxy-lyase | H(+) + 4-Hydroxy-3-polyprenylbenzoate <=> CO(2) + 2-Polyprenylphenol | intracellular | 4.1.1.- | HMPREF4655_20074 or HMPREF4655_21248 | -
3-octaprenyl-4-hydroxybenzoate carboxy-lyase | H(+) + 4-hydroxy-3-octaprenylbenzoate <=> CO(2) + 2-octaprenylphenol | intracellular | 4.1.1.- | HMPREF4655_20074 or HMPREF4655_21248 | -
R06859 | H(+) + Phylloquinone + S-adenosyl-L-homocysteine <=> S-adenosyl-L-methionine + demethylphylloquinone | intracellular | 2.1.1.163 | HMPREF4655_20081 | -
S-adenosyl-L-methione:demethylmenaquinone methyltransferase | H(+) + S-adenosyl-L-homocysteine + Menaquinone <=> S-adenosyl-L-methionine + 2-Demethylmenaquinone | intracellular | 2.1.1.163 | HMPREF4655_20081 | -
R08774 | S-adenosyl-L-homocysteine + 2-Polyprenyl-3-methyl-6-methoxy-1,4-benzoquinone <=> S-adenosyl-L-methionine + 2-Polyprenyl-6-methoxy-1,4-benzoquinone | intracellular | 2.1.1.201 | HMPREF4655_20081 | -
methyltransferase | H(+) + S-adenosyl-L-homocysteine + 2-Octaprenyl-3-methyl-6-methoxy-1,4-benzoquinone <=> S-adenosyl-L-methionine + 6-methoxy-2-octaprenyl-1,4-benzoquinone | intracellular | 2.1.1.163, 2.1.1.201 | HMPREF4655_20081 | -
L-tyrosine:2-oxoglutarate aminotransferase | 2-oxoglutarate + L-tyrosine zwitterion <=> 3-(4-hydroxyphenyl)pyruvate + L-glutamate | intracellular | 2.6.1.1, 2.6.1.5, 2.6.1.57, 2.6.1.9 | HMPREF4655_20926 | -
Polyisopentenylpyrolinate:4-hydroxybenzoate nonaprenyltransferase | H(+) + diphosphate(3-) + 4-Hydroxy-3-polyprenylbenzoate <=> 4-hydroxybenzoate + all-trans-Polyprenyl diphosphate | intracellular | 2.5.1.-, 2.5.1.39 | HMPREF4655_20254 | -
all-trans-octaprenyl-diphosphate:4-hydroxybenzoate 3-octaprenyltransferase | 4-hydroxybenzoate + all-trans-Octaprenyl diphosphate <=> diphosphate(3-) + 4-hydroxy-3-octaprenylbenzoate | intracellular | 2.5.1.-, 2.5.1.39 | HMPREF4655_20254 | -

Genes: HMPREF4655_20074, HMPREF4655_21248, HMPREF4655_20254, HMPREF4655_20081, HMPREF4655_20926